lipid IVA biosynthesis (2,3-diamino-2,3-dideoxy-D-glucopyranose-containing) in Stanieria cyanosphaera
Subsystem of Stanieria-Cyanosphaera (paromita98/RECONSTRUCTION-OF-GENOME-SCALE-METABOLIC-MODEL), a genome-scale metabolic model of Stanieria cyanosphaera. It holds 5 reactions and 1 gene.

1. UDP-3-O-[(3R)-3-hydroxymyristoyl]-N-acetylglucosamine amidohydrolase, EC 3.5.1.108
   H2O + UDP-3-O-(beta-hydroxymyristoyl)-N-acetylglucosamine ⇌ Acetate + UDP-3-O-(beta-hydroxymyristoyl)-D-glucosamine  (cytosol)

2. (3R)-3-hydroxymyristoyl-[acyl-carrier protein]:UDP-3-O-[(3R)-3-hydroxymyristoyl]-alpha-D-glucosamine N-acetyltransferase, EC 2.3.1.191
   UDP-3-O-(beta-hydroxymyristoyl)-D-glucosamine + HMA → H+ + UDP-2,3-bis(3-hydroxytetradecanoyl)glucosamine + ACP  (cytosol)

3. UDP-2,3-bis[(3R)-3-hydroxymyristoyl]-alpha-D-glucosamine 2,3-bis[(3R)-3-hydroxymyristoyl]-beta-D-glucosaminyl 1-phosphate phosphohydrolase, EC 3.6.1.54
   H2O + UDP-2,3-bis(3-hydroxytetradecanoyl)glucosamine → 2 H+ + UMP + Lipid X  (cytosol)

4. UDP-2,3-bis(3-hydroxytetradecanoyl)glucosamine:2,3-bis-(3-hydroxytetradecanoyl)-alpha-D-glucosaminyl-1-phosphate 2,3-bis(3-hydroxytetradecanoyl)-glucosaminyltransferase, EC 2.4.1.182
   UDP-2,3-bis(3-hydroxytetradecanoyl)glucosamine + Lipid X ⇌ UDP + Lipid A disaccharide  (cytosol)
   Genes: NC_019748_1_4232447_4231299

5. ATP:2,3,2',3'-tetrakis(3-hydroxytetradecanoyl)-D-glucosaminyl-beta-D-1,6-glucosaminyl-alpha-phosphate 4-O'-phosphotransferase, EC 2.7.1.130
   ATP + Lipid A disaccharide → H+ + ADP + Lipid IV(A)  (cytosol)